One subsystem of Carnobacterium_maltaromaticum_A41_bc85_testmultiplegenomes (TheMEMOLab/SalmonMicrobialGenomeAtlas_SMGA), a genome-scale metabolic model of Carnobacterium maltaromaticum: 121 reactions and 248 genes (part 2 of 2).
The model file names no subsystems; reactions are grouped by the subsystem or pathway that their identifiers have in BiGG, VMH, KEGG or MetaCyc, so a group may be only a fragment of its pathway.

reaction | equation | compartment | EC | gene rule | PMID
Transport of citrate extracellular | Citrate [extracellular space] + H+ [extracellular space] <=> H+ [cytosol] + Citrate [cytosol] | several | 2.A.1.6.- | Carnobacterium_maltaromaticum_A41_bc85__testmultiplegenomes.RAST.CDS.34 or Carnobacterium_maltaromaticum_A41_bc85__testmultiplegenomes.RAST.CDS.33 | -
TRANS RXNBWI 115637cemaizeexpL ASPARTATE | L-Aspartate [extracellular space] + H+ [extracellular space] <=> H+ [cytosol] + L-Aspartate [cytosol] | several | - | unknown gene | -
nonpolar amino acid transporting ATPase | ATP [cytosol] + H2O [cytosol] + L-Methionine [extracellular space] => ADP [cytosol] + Phosphate [cytosol] + H+ [cytosol] + L-Methionine [cytosol] | several | 3.6.3.22 | ((Carnobacterium_maltaromaticum_A41_bc85__testmultiplegenomes.RAST.CDS.1153 or Carnobacterium_maltaromaticum_A41_bc85__testmultiplegenomes.RAST.CDS.214 or Carnobacterium_maltaromaticum_A41_bc85__testmultiplegenomes.RAST.CDS.3296 or Carnobacterium_maltaromaticum_A41_bc85__testmultiplegenomes.RAST.CDS.1154) and (Carnobacterium_maltaromaticum_A41_bc85__testmultiplegenomes.RAST.CDS.1152 or Carnobacterium_maltaromaticum_A41_bc85__testmultiplegenomes.RAST.CDS.3295 or Carnobacterium_maltaromaticum_A41_bc85__testmultiplegenomes.RAST.CDS.1151)) or (Carnobacterium_maltaromaticum_A41_bc85__testmultiplegenomes.RAST.CDS.1150 or Carnobacterium_maltaromaticum_A41_bc85__testmultiplegenomes.RAST.CDS.3294 or Carnobacterium_maltaromaticum_A41_bc85__testmultiplegenomes.RAST.CDS.1122) | -
TRANS RXNBWI 115637cemaizeexpMET | H+ [extracellular space] + L-Methionine [extracellular space] <=> H+ [cytosol] + L-Methionine [cytosol] | several | - | unknown gene | -
Biotin ABC transporter | ATP [cytosol] + H2O [cytosol] + Biotin [extracellular space] => ADP [cytosol] + Phosphate [cytosol] + H+ [cytosol] + Biotin [cytosol] | several | - | Carnobacterium_maltaromaticum_A41_bc85__testmultiplegenomes.RAST.CDS.3789 | -
Biotin uptake | Biotin [extracellular space] + H+ [extracellular space] <=> H+ [cytosol] + Biotin [cytosol] | several | - | unknown gene | -
D glucose transport via PEP Pyr PTS | D-Glucose [extracellular space] + Phosphoenolpyruvate [cytosol] => Pyruvate [cytosol] + D-Glucose 6-phosphate [cytosol] | several | - | Carnobacterium_maltaromaticum_A41_bc85__testmultiplegenomes.RAST.CDS.2726 or (Carnobacterium_maltaromaticum_A41_bc85__testmultiplegenomes.RAST.CDS.457 or Carnobacterium_maltaromaticum_A41_bc85__testmultiplegenomes.RAST.CDS.458 or Carnobacterium_maltaromaticum_A41_bc85__testmultiplegenomes.RAST.CDS.456) or (Carnobacterium_maltaromaticum_A41_bc85__testmultiplegenomes.RAST.CDS.3572 or Carnobacterium_maltaromaticum_A41_bc85__testmultiplegenomes.RAST.CDS.290 or Carnobacterium_maltaromaticum_A41_bc85__testmultiplegenomes.RAST.CDS.92 or Carnobacterium_maltaromaticum_A41_bc85__testmultiplegenomes.RAST.CDS.289 or Carnobacterium_maltaromaticum_A41_bc85__testmultiplegenomes.RAST.CDS.892) or Carnobacterium_maltaromaticum_A41_bc85__testmultiplegenomes.RAST.CDS.2727 or (Carnobacterium_maltaromaticum_A41_bc85__testmultiplegenomes.RAST.CDS.456 or Carnobacterium_maltaromaticum_A41_bc85__testmultiplegenomes.RAST.CDS.458 or Carnobacterium_maltaromaticum_A41_bc85__testmultiplegenomes.RAST.CDS.457) | -
folate transport via proton simport | Folate [extracellular space] + H+ [extracellular space] <=> H+ [cytosol] + Folate [cytosol] | several | - | unknown gene | -
TRANS RXNBWI 115637cemaizeexpHIS | H+ [extracellular space] + L-Histidine [extracellular space] <=> H+ [cytosol] + L-Histidine [cytosol] | several | - | unknown gene | -
TRANS RXNBWI 115637cemaizeexpTHR | H+ [extracellular space] + L-Threonine [extracellular space] <=> H+ [cytosol] + L-Threonine [cytosol] | several | - | unknown gene | -
TRANS RXNBWI 115637cemaizeexpTYR | H+ [extracellular space] + L-Tyrosine [extracellular space] <=> H+ [cytosol] + L-Tyrosine [cytosol] | several | 2.A.3.1.- | unknown gene | -
TRANS RXNBWI 115637cemaizeexpARG | L-Arginine [extracellular space] + H+ [extracellular space] <=> H+ [cytosol] + L-Arginine [cytosol] | several | - | unknown gene | -
arginineornithine antiporter periplasm | L-Arginine [extracellular space] + Ornithine [cytosol] <=> Ornithine [extracellular space] + L-Arginine [cytosol] | several | - | Carnobacterium_maltaromaticum_A41_bc85__testmultiplegenomes.RAST.CDS.1144 or Carnobacterium_maltaromaticum_A41_bc85__testmultiplegenomes.RAST.CDS.334 or Carnobacterium_maltaromaticum_A41_bc85__testmultiplegenomes.RAST.CDS.335 | -
L lysine transport out via proton antiport reversible | H+ [extracellular space] + L-Lysine [cytosol] <=> H+ [cytosol] + L-Lysine [extracellular space] | several | - | unknown gene | -
TRANS RXNBWI 115637cemaizeexpPHE | H+ [extracellular space] + L-Phenylalanine [extracellular space] <=> H+ [cytosol] + L-Phenylalanine [cytosol] | several | 2.A.3.1.- | unknown gene | -
TRANS RXNBWI 115637cemaizeexpSER | H+ [extracellular space] + L-Serine [extracellular space] <=> H+ [cytosol] + L-Serine [cytosol] | several | 2.A.42.-.- | unknown gene | -
Pantothenate reversible transport via proton symport | H+ [extracellular space] + pnto_R [extracellular space] <=> H+ [cytosol] + pnto_R [cytosol] | several | - | unknown gene | -
Nicotinate transport Plasma membrane | Nicotinate [extracellular space] <=> Nicotinate [cytosol] | several | - | unknown gene | -
TRANS RXNBWI 115401cemaizeexpOH | H2O [extracellular space] <=> H2O [cytosol] | several | - | Carnobacterium_maltaromaticum_A41_bc85__testmultiplegenomes.RAST.CDS.471 | -
TRANS RXN 173ce | Ammonium [extracellular space] <=> Ammonium [cytosol] | several | - | Carnobacterium_maltaromaticum_A41_bc85__testmultiplegenomes.RAST.CDS.2677 | -
CO2 transporter via diffusion | CO2 [extracellular space] <=> CO2 [cytosol] | several | - | unknown gene | -
TRANS RXNAVI 26568ce | O2 [extracellular space] => O2 [cytosol] | several | - | unknown gene | -
TRANS RXNBWI 115637cemaizeexpL ALPHA ALANINE | L-Alanine [extracellular space] + H+ [extracellular space] <=> H+ [cytosol] + L-Alanine [cytosol] | several | - | unknown gene | -
Transport of arabinose low affinity extracellular | D Arabinose [extracellular space] => D Arabinose [cytosol] | several | - | unknown gene | -
arsenobetaine transport in via ABC system | ATP [cytosol] + H2O [cytosol] + ARSENOBETAINE C5H11AsO2 [extracellular space] => ADP [cytosol] + Phosphate [cytosol] + H+ [cytosol] + ARSENOBETAINE C5H11AsO2 [cytosol] | several | - | (Carnobacterium_maltaromaticum_A41_bc85__testmultiplegenomes.RAST.CDS.1215 or Carnobacterium_maltaromaticum_A41_bc85__testmultiplegenomes.RAST.CDS.1682 or Carnobacterium_maltaromaticum_A41_bc85__testmultiplegenomes.RAST.CDS.1683) and (Carnobacterium_maltaromaticum_A41_bc85__testmultiplegenomes.RAST.CDS.1684 or Carnobacterium_maltaromaticum_A41_bc85__testmultiplegenomes.RAST.CDS.1215 or Carnobacterium_maltaromaticum_A41_bc85__testmultiplegenomes.RAST.CDS.1685) and (Carnobacterium_maltaromaticum_A41_bc85__testmultiplegenomes.RAST.CDS.1216 or Carnobacterium_maltaromaticum_A41_bc85__testmultiplegenomes.RAST.CDS.1686) | -
TRANS RXNBWI 115637cemaizeexpASN | L-Asparagine [extracellular space] + H+ [extracellular space] <=> H+ [cytosol] + L-Asparagine [cytosol] | several | - | unknown gene | -
calcium transport inout via proton antiporter | H+ [cytosol] + Calcium [extracellular space] => H+ [extracellular space] + Calcium [cytosol] | several | 2.A.19.-.- | unknown gene | -
Cadmium translocating P type ATPase | ATP [cytosol] + H2O [cytosol] + Cadmium [cytosol] => ADP [cytosol] + Phosphate [cytosol] + H+ [cytosol] + Cadmium [extracellular space] | several | 3.6.3.3, 3.6.3.46, 3.A.3.-.- | Carnobacterium_maltaromaticum_A41_bc85__testmultiplegenomes.RAST.CDS.2821 or Carnobacterium_maltaromaticum_A41_bc85__testmultiplegenomes.RAST.CDS.3685 or Carnobacterium_maltaromaticum_A41_bc85__testmultiplegenomes.RAST.CDS.4143 or Carnobacterium_maltaromaticum_A41_bc85__testmultiplegenomes.RAST.CDS.825 or Carnobacterium_maltaromaticum_A41_bc85__testmultiplegenomes.RAST.CDS.2820 or Carnobacterium_maltaromaticum_A41_bc85__testmultiplegenomes.RAST.CDS.1694 or Carnobacterium_maltaromaticum_A41_bc85__testmultiplegenomes.RAST.CDS.826 or Carnobacterium_maltaromaticum_A41_bc85__testmultiplegenomes.RAST.CDS.4142 or Carnobacterium_maltaromaticum_A41_bc85__testmultiplegenomes.RAST.CDS.844 or Carnobacterium_maltaromaticum_A41_bc85__testmultiplegenomes.RAST.CDS.1695 or Carnobacterium_maltaromaticum_A41_bc85__testmultiplegenomes.RAST.CDS.1693 | -
ethanolamine transport inout via proton symport | Ethanolamine [extracellular space] + H+ [extracellular space] <=> H+ [cytosol] + Ethanolamine [cytosol] | several | 2.A.3.5.- | Carnobacterium_maltaromaticum_A41_bc85__testmultiplegenomes.RAST.CDS.555 | -
D gluconate transport via proton symport reversible | D-Gluconate [extracellular space] + H+ [extracellular space] <=> H+ [cytosol] + D-Gluconate [cytosol] | several | - | Carnobacterium_maltaromaticum_A41_bc85__testmultiplegenomes.RAST.CDS.703 or Carnobacterium_maltaromaticum_A41_bc85__testmultiplegenomes.RAST.CDS.705 or Carnobacterium_maltaromaticum_A41_bc85__testmultiplegenomes.RAST.CDS.704 | -
TRANS RXNBWI 115637cemaizeexpGLY | Glycine [extracellular space] + H+ [extracellular space] <=> H+ [cytosol] + Glycine [cytosol] | several | 2.A.3.1.- | unknown gene | -
Maltose permease MAL31 | H+ [extracellular space] + L-Malate [extracellular space] <=> H+ [cytosol] + L-Malate [cytosol] | several | 2.A.56.-.- | Carnobacterium_maltaromaticum_A41_bc85__testmultiplegenomes.RAST.CDS.33 or Carnobacterium_maltaromaticum_A41_bc85__testmultiplegenomes.RAST.CDS.34 | -
L methionine S oxide transport via ABC system | ATP [cytosol] + H2O [cytosol] + L-Methionine Sulfoxide [extracellular space] => ADP [cytosol] + Phosphate [cytosol] + H+ [cytosol] + L-Methionine Sulfoxide [cytosol] | several | - | (Carnobacterium_maltaromaticum_A41_bc85__testmultiplegenomes.RAST.CDS.3295 or Carnobacterium_maltaromaticum_A41_bc85__testmultiplegenomes.RAST.CDS.1151 or Carnobacterium_maltaromaticum_A41_bc85__testmultiplegenomes.RAST.CDS.1152) and (Carnobacterium_maltaromaticum_A41_bc85__testmultiplegenomes.RAST.CDS.1153 or Carnobacterium_maltaromaticum_A41_bc85__testmultiplegenomes.RAST.CDS.1154 or Carnobacterium_maltaromaticum_A41_bc85__testmultiplegenomes.RAST.CDS.3296 or Carnobacterium_maltaromaticum_A41_bc85__testmultiplegenomes.RAST.CDS.214) | -
L methionine R oxide transport via ABC system | ATP [cytosol] + H2O [cytosol] + L-methionine-R-sulfoxide [extracellular space] => ADP [cytosol] + Phosphate [cytosol] + H+ [cytosol] + L-methionine-R-sulfoxide [cytosol] | several | - | (Carnobacterium_maltaromaticum_A41_bc85__testmultiplegenomes.RAST.CDS.214 or Carnobacterium_maltaromaticum_A41_bc85__testmultiplegenomes.RAST.CDS.3296 or Carnobacterium_maltaromaticum_A41_bc85__testmultiplegenomes.RAST.CDS.1154 or Carnobacterium_maltaromaticum_A41_bc85__testmultiplegenomes.RAST.CDS.1153) and (Carnobacterium_maltaromaticum_A41_bc85__testmultiplegenomes.RAST.CDS.1151 or Carnobacterium_maltaromaticum_A41_bc85__testmultiplegenomes.RAST.CDS.3295 or Carnobacterium_maltaromaticum_A41_bc85__testmultiplegenomes.RAST.CDS.1152) | -
manganese transport in via proton symport | H+ [extracellular space] + Manganese [extracellular space] => H+ [cytosol] + Manganese [cytosol] | several | 2.A.55.-.- | Carnobacterium_maltaromaticum_A41_bc85__testmultiplegenomes.RAST.CDS.1953 | -
TRANS RXNBWI 115637cemaizeexpPRO | H+ [extracellular space] + L-Proline [extracellular space] <=> H+ [cytosol] + L-Proline [cytosol] | several | - | unknown gene | -
riboflavin transport in via proton symport | H+ [extracellular space] + Riboflavin [extracellular space] <=> H+ [cytosol] + Riboflavin [cytosol] | several | - | Carnobacterium_maltaromaticum_A41_bc85__testmultiplegenomes.RAST.CDS.1816 | -
sulfate transport in via proton symport | H+ [extracellular space] + Sulfate [extracellular space] <=> H+ [cytosol] + Sulfate [cytosol] | several | 2.A.53.-.- | Carnobacterium_maltaromaticum_A41_bc85__testmultiplegenomes.RAST.CDS.1937 | -
TRANS RXNBWI 115637cemaizeexpTRP | H+ [extracellular space] + L-Tryptophan [extracellular space] <=> H+ [cytosol] + L-Tryptophan [cytosol] | several | 2.A.3.1.- | unknown gene | -
TRANS RXN4LZ 7041ce | Urea [extracellular space] <=> Urea [cytosol] | several | - | Carnobacterium_maltaromaticum_A41_bc85__testmultiplegenomes.RAST.CDS.1131 | -
allantoin transport in via proton symport | Allantoin [extracellular space] + H+ [extracellular space] <=> H+ [cytosol] + Allantoin [cytosol] | several | - | Carnobacterium_maltaromaticum_A41_bc85__testmultiplegenomes.RAST.CDS.233 | -
1 2 diacylglycerol transport via flipping periplasm to cytoplasm n C18 0 | 1,2-Diacyl-sn-glycerol (dioctadecanoyl, n-C18:0) [extracellular space] => 1,2-Diacyl-sn-glycerol (dioctadecanoyl, n-C18:0) [cytosol] | several | - | unknown gene | -
ABC 5 RXNcp | ATP [cytosol] + H2O [cytosol] + Cob(I)alamin [extracellular space] <=> ADP [cytosol] + Phosphate [cytosol] + H+ [cytosol] + Cob(I)alamin [cytosol] | several | 3.6.3.33 | unknown gene | -
Chlorideproton antiport | H+ [cytosol] + 2 Chloride [extracellular space] => H+ [extracellular space] + 2 Chloride [cytosol] | several | - | unknown gene | -
cobalt Co plus 2 transport via diffusion extracellular to periplasm | Co2+ [cytosol] <=> Co2+ [extracellular space] | several | - | Carnobacterium_maltaromaticum_A41_bc85__testmultiplegenomes.RAST.CDS.2503 or Carnobacterium_maltaromaticum_A41_bc85__testmultiplegenomes.RAST.CDS.2504 or Carnobacterium_maltaromaticum_A41_bc85__testmultiplegenomes.RAST.CDS.3940 or Carnobacterium_maltaromaticum_A41_bc85__testmultiplegenomes.RAST.CDS.3939 or Carnobacterium_maltaromaticum_A41_bc85__testmultiplegenomes.RAST.CDS.130 | -
ethanol transport via diffusion extracellular to periplasm | Ethanol [cytosol] => Ethanol [extracellular space] | several | - | unknown gene | -
iron II transport via diffusion extracellular to periplasm | Fe2+ [cytosol] <=> Fe2+ [extracellular space] | several | - | Carnobacterium_maltaromaticum_A41_bc85__testmultiplegenomes.RAST.CDS.2375 or Carnobacterium_maltaromaticum_A41_bc85__testmultiplegenomes.RAST.CDS.2376 | -
hydrogen transport via diffusion extracellular to periplasm | Hydrogen [cytosol] <=> Hydrogen [extracellular space] | several | - | unknown gene | -
Mercury Hg plus 2 ABC transporter periplasm | ATP [cytosol] + H2O [cytosol] + Mercury charged 2 [cytosol] => ADP [cytosol] + Phosphate [cytosol] + H+ [cytosol] + Mercury charged 2 [extracellular space] | several | - | Carnobacterium_maltaromaticum_A41_bc85__testmultiplegenomes.RAST.CDS.1695 or Carnobacterium_maltaromaticum_A41_bc85__testmultiplegenomes.RAST.CDS.1693 or Carnobacterium_maltaromaticum_A41_bc85__testmultiplegenomes.RAST.CDS.844 or Carnobacterium_maltaromaticum_A41_bc85__testmultiplegenomes.RAST.CDS.4142 or Carnobacterium_maltaromaticum_A41_bc85__testmultiplegenomes.RAST.CDS.4143 or Carnobacterium_maltaromaticum_A41_bc85__testmultiplegenomes.RAST.CDS.825 or Carnobacterium_maltaromaticum_A41_bc85__testmultiplegenomes.RAST.CDS.3685 or Carnobacterium_maltaromaticum_A41_bc85__testmultiplegenomes.RAST.CDS.826 or Carnobacterium_maltaromaticum_A41_bc85__testmultiplegenomes.RAST.CDS.1694 or Carnobacterium_maltaromaticum_A41_bc85__testmultiplegenomes.RAST.CDS.2820 or Carnobacterium_maltaromaticum_A41_bc85__testmultiplegenomes.RAST.CDS.2821 | -
hydrogenase ubiquinone 8 2 protons periplasm | 2 H+ [cytosol] + Hydrogen [cytosol] + Ubiquinone-8 [cytosol] => 2 H+ [extracellular space] + Ubiquinol-8 [cytosol] | several | 1.18.99.1 | Carnobacterium_maltaromaticum_A41_bc85__testmultiplegenomes.RAST.CDS.1081 | -
Thiamine transporter | H+ [extracellular space] + Thiamin [extracellular space] <=> H+ [cytosol] + Thiamin [cytosol] | several | - | unknown gene | -
TRANS RXNBWI 115637cemaizeexpCYS | L-Cysteine [extracellular space] + H+ [extracellular space] <=> H+ [cytosol] + L-Cysteine [cytosol] | several | - | unknown gene | -
S adenosylmethionine permease SAM3 | S-Adenosyl-L-methionine [extracellular space] + H+ [extracellular space] <=> H+ [cytosol] + S-Adenosyl-L-methionine [cytosol] | several | - | unknown gene | -
GABA specific permease | 5-Amino-4-oxopentanoate [extracellular space] + H+ [extracellular space] => H+ [cytosol] + 5-Amino-4-oxopentanoate [cytosol] | several | - | unknown gene | -
NADH dehydrogenase demethylmenaquinone 8 28 protons | 2.8 H+ [extracellular space] + NAD+ [cytosol] + 2-Demethylmenaquinol 8 [cytosol] => 3.8 H+ [cytosol] + NADH [cytosol] + 2-Demethylmenaquinone 8 [cytosol] | several | 1.6.5.3 | unknown gene | -
Tetradecanoate transport via proton symport | H+ [extracellular space] + Tetradecanoate (n-C14:0) [extracellular space] => H+ [cytosol] + Tetradecanoate (n-C14:0) [cytosol] | several | - | unknown gene | -
Lead Pb plus 2 ABC transporter | ATP [cytosol] + H2O [cytosol] + Pb [cytosol] => ADP [cytosol] + Phosphate [cytosol] + H+ [cytosol] + Pb [extracellular space] | several | - | Carnobacterium_maltaromaticum_A41_bc85__testmultiplegenomes.RAST.CDS.826 or Carnobacterium_maltaromaticum_A41_bc85__testmultiplegenomes.RAST.CDS.1694 or Carnobacterium_maltaromaticum_A41_bc85__testmultiplegenomes.RAST.CDS.2820 or Carnobacterium_maltaromaticum_A41_bc85__testmultiplegenomes.RAST.CDS.3685 or Carnobacterium_maltaromaticum_A41_bc85__testmultiplegenomes.RAST.CDS.825 or Carnobacterium_maltaromaticum_A41_bc85__testmultiplegenomes.RAST.CDS.4143 or Carnobacterium_maltaromaticum_A41_bc85__testmultiplegenomes.RAST.CDS.2821 or Carnobacterium_maltaromaticum_A41_bc85__testmultiplegenomes.RAST.CDS.1693 or Carnobacterium_maltaromaticum_A41_bc85__testmultiplegenomes.RAST.CDS.1695 or Carnobacterium_maltaromaticum_A41_bc85__testmultiplegenomes.RAST.CDS.844 or Carnobacterium_maltaromaticum_A41_bc85__testmultiplegenomes.RAST.CDS.4142 | -
Methane Transport | Methane [extracellular space] <=> Methane [cytosol] | several | - | unknown gene | -
Methanol diffusion | Methanol [extracellular space] <=> Methanol [cytosol] | several | - | unknown gene | -
Pyridoxal transport | Pyridoxal [extracellular space] <=> Pyridoxal [cytosol] | several | - | unknown gene | -
Gly Cys ABC transporters | ATP [cytosol] + H2O [cytosol] + glycys [extracellular space] => ADP [cytosol] + Phosphate [cytosol] + H+ [cytosol] + glycys [cytosol] | several | 3.A.1.5.- | (Carnobacterium_maltaromaticum_A41_bc85__testmultiplegenomes.RAST.CDS.2692 or Carnobacterium_maltaromaticum_A41_bc85__testmultiplegenomes.RAST.CDS.2693) or Carnobacterium_maltaromaticum_A41_bc85__testmultiplegenomes.RAST.CDS.2691 | -
S Adenosyl L homocysteine transporter | S-Ribosyl-L-homocysteine [cytosol] => S-Ribosyl-L-homocysteine [extracellular space] | several | - | unknown gene | -
ATP phosphohydrolase disaccharide importing | ATP [cytosol] + H2O [cytosol] + Sucrose [extracellular space] => ADP [cytosol] + Phosphate [cytosol] + H+ [cytosol] + Sucrose [cytosol] | several | 3.6.3.18 | Carnobacterium_maltaromaticum_A41_bc85__testmultiplegenomes.RAST.CDS.4189 or Carnobacterium_maltaromaticum_A41_bc85__testmultiplegenomes.RAST.CDS.4190 or (Carnobacterium_maltaromaticum_A41_bc85__testmultiplegenomes.RAST.CDS.4188 or Carnobacterium_maltaromaticum_A41_bc85__testmultiplegenomes.RAST.CDS.4187) | -
spermidine transport via ABC system | ATP [cytosol] + H2O [cytosol] + Spermidine [extracellular space] => ADP [cytosol] + Phosphate [cytosol] + H+ [cytosol] + Spermidine [cytosol] | several | 3.6.3.31 | (Carnobacterium_maltaromaticum_A41_bc85__testmultiplegenomes.RAST.CDS.4089 or Carnobacterium_maltaromaticum_A41_bc85__testmultiplegenomes.RAST.CDS.487 or Carnobacterium_maltaromaticum_A41_bc85__testmultiplegenomes.RAST.CDS.4090) or (Carnobacterium_maltaromaticum_A41_bc85__testmultiplegenomes.RAST.CDS.4086 or Carnobacterium_maltaromaticum_A41_bc85__testmultiplegenomes.RAST.CDS.488 or Carnobacterium_maltaromaticum_A41_bc85__testmultiplegenomes.RAST.CDS.4087) or (Carnobacterium_maltaromaticum_A41_bc85__testmultiplegenomes.RAST.CDS.4088 or Carnobacterium_maltaromaticum_A41_bc85__testmultiplegenomes.RAST.CDS.485) or (Carnobacterium_maltaromaticum_A41_bc85__testmultiplegenomes.RAST.CDS.486 or Carnobacterium_maltaromaticum_A41_bc85__testmultiplegenomes.RAST.CDS.4091) | -
spermidine transport in via proton antiport | H+ [extracellular space] + Spermidine [cytosol] <=> H+ [cytosol] + Spermidine [extracellular space] | several | - | unknown gene | -
TRANS RXN 187ce | Potassium [cytosol] => Potassium [extracellular space] | several | 1.A.1.-.- | Carnobacterium_maltaromaticum_A41_bc85__testmultiplegenomes.RAST.CDS.2561 | -
TRANS RXN 3ce | H+ [extracellular space] + Potassium [extracellular space] <=> H+ [cytosol] + Potassium [cytosol] | several | 2.A.37.-.- | Carnobacterium_maltaromaticum_A41_bc85__testmultiplegenomes.RAST.CDS.3447 | -
K plus importing ATPase | ATP [cytosol] + H2O [cytosol] + Potassium [extracellular space] => ADP [cytosol] + Phosphate [cytosol] + H+ [cytosol] + Potassium [cytosol] | several | 3.6.3.10, 3.6.3.12, 7.2.2.d | (Carnobacterium_maltaromaticum_A41_bc85__testmultiplegenomes.RAST.CDS.810 or Carnobacterium_maltaromaticum_A41_bc85__testmultiplegenomes.RAST.CDS.809) or Carnobacterium_maltaromaticum_A41_bc85__testmultiplegenomes.RAST.CDS.811 or Carnobacterium_maltaromaticum_A41_bc85__testmultiplegenomes.RAST.CDS.807 | -
TRANS RXNBWI 115637cemaizeexpGLT | H+ [cytosol] + L-Glutamate [cytosol] => L-Glutamate [extracellular space] + H+ [extracellular space] | several | - | unknown gene | -
Na plus glutamate symport | L-Glutamate [extracellular space] + Sodium [extracellular space] <=> L-Glutamate [cytosol] + Sodium [cytosol] | several | - | Carnobacterium_maltaromaticum_A41_bc85__testmultiplegenomes.RAST.CDS.1041 or Carnobacterium_maltaromaticum_A41_bc85__testmultiplegenomes.RAST.CDS.1264 or Carnobacterium_maltaromaticum_A41_bc85__testmultiplegenomes.RAST.CDS.1265 or Carnobacterium_maltaromaticum_A41_bc85__testmultiplegenomes.RAST.CDS.1040 | -
TRANS RXN 261cp | L-Glutamate [extracellular space] + 4-Aminobutanoate [cytosol] <=> 4-Aminobutanoate [extracellular space] + L-Glutamate [cytosol] | several | - | Carnobacterium_maltaromaticum_A41_bc85__testmultiplegenomes.RAST.CDS.432 or Carnobacterium_maltaromaticum_A41_bc85__testmultiplegenomes.RAST.CDS.431 or Carnobacterium_maltaromaticum_A41_bc85__testmultiplegenomes.RAST.CDS.433 or Carnobacterium_maltaromaticum_A41_bc85__testmultiplegenomes.RAST.CDS.430 or Carnobacterium_maltaromaticum_A41_bc85__testmultiplegenomes.RAST.CDS.4227 | -
Copper transporting ATPase | ATP [cytosol] + H2O [cytosol] + Copper [cytosol] => ADP [cytosol] + Phosphate [cytosol] + H+ [cytosol] + Copper [extracellular space] | several | 3.6.3.-, 3.6.3.4, 3.A.3.-.- | Carnobacterium_maltaromaticum_A41_bc85__testmultiplegenomes.RAST.CDS.1693 or Carnobacterium_maltaromaticum_A41_bc85__testmultiplegenomes.RAST.CDS.1695 or Carnobacterium_maltaromaticum_A41_bc85__testmultiplegenomes.RAST.CDS.4142 or Carnobacterium_maltaromaticum_A41_bc85__testmultiplegenomes.RAST.CDS.844 or Carnobacterium_maltaromaticum_A41_bc85__testmultiplegenomes.RAST.CDS.2820 or Carnobacterium_maltaromaticum_A41_bc85__testmultiplegenomes.RAST.CDS.1694 or Carnobacterium_maltaromaticum_A41_bc85__testmultiplegenomes.RAST.CDS.826 or Carnobacterium_maltaromaticum_A41_bc85__testmultiplegenomes.RAST.CDS.825 or Carnobacterium_maltaromaticum_A41_bc85__testmultiplegenomes.RAST.CDS.3685 or Carnobacterium_maltaromaticum_A41_bc85__testmultiplegenomes.RAST.CDS.4143 or Carnobacterium_maltaromaticum_A41_bc85__testmultiplegenomes.RAST.CDS.2821 | -
Copper transport via ABC system | ATP [cytosol] + H2O [cytosol] + Copper [extracellular space] => ADP [cytosol] + Phosphate [cytosol] + H+ [cytosol] + Copper [cytosol] | several | - | Carnobacterium_maltaromaticum_A41_bc85__testmultiplegenomes.RAST.CDS.2821 or Carnobacterium_maltaromaticum_A41_bc85__testmultiplegenomes.RAST.CDS.825 or Carnobacterium_maltaromaticum_A41_bc85__testmultiplegenomes.RAST.CDS.3685 or Carnobacterium_maltaromaticum_A41_bc85__testmultiplegenomes.RAST.CDS.4143 or Carnobacterium_maltaromaticum_A41_bc85__testmultiplegenomes.RAST.CDS.1694 or Carnobacterium_maltaromaticum_A41_bc85__testmultiplegenomes.RAST.CDS.826 or Carnobacterium_maltaromaticum_A41_bc85__testmultiplegenomes.RAST.CDS.2820 or Carnobacterium_maltaromaticum_A41_bc85__testmultiplegenomes.RAST.CDS.844 or Carnobacterium_maltaromaticum_A41_bc85__testmultiplegenomes.RAST.CDS.4142 or Carnobacterium_maltaromaticum_A41_bc85__testmultiplegenomes.RAST.CDS.1695 or Carnobacterium_maltaromaticum_A41_bc85__testmultiplegenomes.RAST.CDS.1693 | -
formate transport in via proton symport | Formate [extracellular space] + H+ [extracellular space] <=> H+ [cytosol] + Formate [cytosol] | several | - | Carnobacterium_maltaromaticum_A41_bc85__testmultiplegenomes.RAST.CDS.3365 | -
TRANS RXN 213ce | Oxalate [extracellular space] + Formate [cytosol] <=> Formate [extracellular space] + Oxalate [cytosol] | several | - | Carnobacterium_maltaromaticum_A41_bc85__testmultiplegenomes.RAST.CDS.1046 or Carnobacterium_maltaromaticum_A41_bc85__testmultiplegenomes.RAST.CDS.1045 | -
TRANS RXN 141ce | Magnesium [cytosol] <=> Magnesium [extracellular space] | several | 1.A.35.-.- | Carnobacterium_maltaromaticum_A41_bc85__testmultiplegenomes.RAST.CDS.2503 or Carnobacterium_maltaromaticum_A41_bc85__testmultiplegenomes.RAST.CDS.2504 or Carnobacterium_maltaromaticum_A41_bc85__testmultiplegenomes.RAST.CDS.3940 or Carnobacterium_maltaromaticum_A41_bc85__testmultiplegenomes.RAST.CDS.130 or Carnobacterium_maltaromaticum_A41_bc85__testmultiplegenomes.RAST.CDS.3939 | -
Mg2 plus importing ATPase | ATP [cytosol] + H2O [cytosol] + Magnesium [extracellular space] => ADP [cytosol] + Phosphate [cytosol] + H+ [cytosol] + Magnesium [cytosol] | several | 3.6.3.2, 7.2.2.m | unknown gene | -

Subsystem: Transport